Inorganic polyphosphates metabolism in an organism or community that the file does not name
Subsystem of iJN1463 (areias03/tmCOM), a genome-scale metabolic model of an organism or community that the file does not name. It holds 3 reactions.
The model file names no subsystems; reactions are grouped by the subsystem or pathway that their identifiers have in BiGG, VMH, KEGG or MetaCyc, so a group may be only a fragment of its pathway.

1. Inorganic diphosphatase
   H2O + Diphosphate → 2 Phosphate  (cytosol)

2. Polyphosphate utilization  GDP dependent
   47 GDP C10H12N5O11P2 + Polyphosphate 50 → 47 GTP C10H12N5O14P3 + Inorganic triphosphate  (cytosol)

3. Polyphosphate kinase  PolyP synthesis
   47 ATP C10H12N5O13P3 + Inorganic triphosphate ⇌ 47 ADP C10H12N5O10P2 + Polyphosphate 50  (cytosol)